Path2Models BMID000000141519: beta-Alanine metabolism
Organism: Escherichia coli O103:H2 (strain 12009 / EHEC)
9 reactions and 17 genes.
The model assigns no subsystems; reactions are grouped by the KEGG pathway of their KEGG reaction, so a group may be only a fragment of its pathway. Arrows are two-way because the pipeline did not curate directions.

1. 5,6-Dihydrouracil amidohydrolase, EC 3.5.2.2
   H2O + 5,6-dihydrouracil ⇌ H(+) + N-carbamoyl-beta-alaninate  (intracellular)
   Genes: ECO103_3448

2. 4-aminobutanal:NAD+ 1-oxidoreductase, EC 1.2.1.-, 1.2.1.19, 1.2.1.3
   H2O + 4-ammoniobutanal + NAD(+) ⇌ 2 H(+) + NADH(2-) + 4-aminobutanoate  (intracellular)
   Genes: ECO103_1574

3. S-adenosylmethioninamine:spermidine 3-aminopropyltransferase, EC 2.5.1.16, 2.5.1.22
   H(+) + 5'-S-methyl-5'-thioadenosine + spermine(4+) ⇌ spermidine(3+) + S-adenosylmethioninaminium  (intracellular)
   Genes: ECO103_0121

4. 3-Hydroxypropionyl-CoA hydro-lyase, EC 4.2.1.116, 4.2.1.17
   H2O + acryloyl-CoA(4-) ⇌ 3-hydroxypropanoyl-CoA(4-)  (intracellular)
   Genes: ECO103_1530 or ECO103_2805 or ECO103_4319 or MetaCyc_GJA9_327_MONOMER

5. beta-alanine:2-oxoglutarate aminotransferase, EC 2.6.1.19, 2.6.1.55
   3-oxopropanoate + L-glutamate ⇌ beta-alanine zwitterion + 2-oxoglutarate  (intracellular)
   Genes: ECO103_1466 or ECO103_3203 or MetaCyc_GJA9_3311_MONOMER

6. (R)-Pantoate:beta-alanine ligase (AMP-forming), EC 6.3.2.1
   H(+) + diphosphate(3-) + AMP + (R)-pantothenate ⇌ beta-alanine zwitterion + ATP + (R)-pantoate  (intracellular)
   Genes: ECO103_0133 or MetaCyc_GJA9_134_MONOMER

7. L-aspartate 1-carboxy-lyase (beta-alanine-forming), EC 4.1.1.11, 4.1.1.15
   H(+) + L-aspartate(1-) ⇌ CO(2) + beta-alanine zwitterion  (intracellular)
   Genes: ECO103_1620 or ECO103_4245 or ECO103_0131 or MetaCyc_GJA9_132_MONOMER

8. L-Alanine:3-oxopropanoate aminotransferase, EC 2.6.1.18
   3-oxopropanoate + L-alanine zwitterion ⇌ beta-alanine zwitterion + pyruvate  (intracellular)
   Genes: ECO103_1466 or ECO103_3203

9. primary-amine oxidase, EC 1.4.3.21, 1.4.3.22, 1.4.3.6
   H2O + propane-1,3-diamine + dioxygen ⇌ NH4(+) + hydrogen peroxide + 3-ammoniopropanal  (intracellular)
   Genes: ECO103_1523

Genes: ECO103_3448, ECO103_1574, ECO103_0121, ECO103_1530, ECO103_2805, ECO103_4319, MetaCyc_GJA9_327_MONOMER, ECO103_1466, ECO103_3203, MetaCyc_GJA9_3311_MONOMER, ECO103_0133, MetaCyc_GJA9_134_MONOMER, ECO103_1620, ECO103_4245, ECO103_0131, MetaCyc_GJA9_132_MONOMER, ECO103_1523